One subsystem of The Consensus Genome-Scale Metabolic Model of Yeast (hongzhonglu/digital_cell_course), a genome-scale metabolic model of Saccharomyces cerevisiae S288C: 40 reactions.

1. ceramide-2' (sphinganine:n-C24:0OH) transport
   ceramide-2' (C24) [endoplasmic reticulum] ⇌ ceramide-2' (C24) [Golgi]
   Evidence: PMID 12484746

2. ceramide-2' (sphinganine:n-C26:0OH) transport
   ceramide-2' (C26) [endoplasmic reticulum] ⇌ ceramide-2' (C26) [Golgi]
   Evidence: PMID 12484746

3. ceramide-3 (Phytosphingosine:n-C24:0OH) transport
   ceramide-3 (C24) [endoplasmic reticulum] ⇌ ceramide-3 (C24) [Golgi]
   Evidence: PMID 12484746

4. ceramide-3 (Phytosphingosine:n-C26:0OH) transport
   ceramide-3 (C26) [endoplasmic reticulum] ⇌ ceramide-3 (C26) [Golgi]
   Evidence: PMID 12484746

5. ceramide transport
   ceramide-1 (C24) [Golgi] ⇌ ceramide-1 (C24) [endoplasmic reticulum]

6. ceramide transport
   ceramide-2 (C24) [Golgi] ⇌ ceramide-2 (C24) [endoplasmic reticulum]

7. ceramide transport
   ceramide-4 (C24) [Golgi] ⇌ ceramide-4 (C24) [endoplasmic reticulum]

8. ceramide transport
   ceramide-1 (C26) [Golgi] ⇌ ceramide-1 (C26) [endoplasmic reticulum]

9. ceramide transport
   ceramide-2 (C26) [Golgi] ⇌ ceramide-2 (C26) [endoplasmic reticulum]

10. ceramide transport
   ceramide-4 (C26) [Golgi] ⇌ ceramide-4 (C26) [endoplasmic reticulum]

11. IPC transport
   inositol-P-ceramide A (C24) [Golgi] ⇌ inositol-P-ceramide A (C24) [endoplasmic reticulum]

12. IPC transport
   inositol-P-ceramide B (C24) [Golgi] ⇌ inositol-P-ceramide B (C24) [endoplasmic reticulum]

13. IPC transport
   inositol-P-ceramide B' (C24) [Golgi] ⇌ inositol-P-ceramide B' (C24) [endoplasmic reticulum]

14. IPC transport
   inositol-P-ceramide C (C24) [Golgi] ⇌ inositol-P-ceramide C (C24) [endoplasmic reticulum]

15. IPC transport
   inositol-P-ceramide D (C24) [Golgi] ⇌ inositol-P-ceramide D (C24) [endoplasmic reticulum]

16. IPC transport
   inositol-P-ceramide A (C26) [Golgi] ⇌ inositol-P-ceramide A (C26) [endoplasmic reticulum]

17. IPC transport
   inositol-P-ceramide B (C26) [Golgi] ⇌ inositol-P-ceramide B (C26) [endoplasmic reticulum]

18. IPC transport
   inositol-P-ceramide B' (C26) [Golgi] ⇌ inositol-P-ceramide B' (C26) [endoplasmic reticulum]

19. IPC transport
   inositol-P-ceramide C (C26) [Golgi] ⇌ inositol-P-ceramide C (C26) [endoplasmic reticulum]

20. IPC transport
   inositol-P-ceramide D (C26) [Golgi] ⇌ inositol-P-ceramide D (C26) [endoplasmic reticulum]

21. M(IP)2C transport
   inositol phosphomannosylinositol phosphoceramide A (C24) [Golgi] ⇌ inositol phosphomannosylinositol phosphoceramide A (C24) [endoplasmic reticulum]

22. M(IP)2C transport
   inositol phosphomannosylinositol phosphoceramide B (C24) [Golgi] ⇌ inositol phosphomannosylinositol phosphoceramide B (C24) [endoplasmic reticulum]

23. M(IP)2C transport
   inositol phosphomannosylinositol phosphoceramide B' (C24) [Golgi] ⇌ inositol phosphomannosylinositol phosphoceramide B' (C24) [endoplasmic reticulum]

24. M(IP)2C transport
   inositol phosphomannosylinositol phosphoceramide C (C24) [Golgi] ⇌ inositol phosphomannosylinositol phosphoceramide C (C24) [endoplasmic reticulum]

25. M(IP)2C transport
   inositol phosphomannosylinositol phosphoceramide D (C24) [Golgi] ⇌ inositol phosphomannosylinositol phosphoceramide D (C24) [endoplasmic reticulum]

26. M(IP)2C transport
   inositol phosphomannosylinositol phosphoceramide A (C26) [Golgi] ⇌ inositol phosphomannosylinositol phosphoceramide A (C26) [endoplasmic reticulum]

27. M(IP)2C transport
   inositol phosphomannosylinositol phosphoceramide B (C26) [Golgi] ⇌ inositol phosphomannosylinositol phosphoceramide B (C26) [endoplasmic reticulum]

28. M(IP)2C transport
   inositol phosphomannosylinositol phosphoceramide B' (C26) [Golgi] ⇌ inositol phosphomannosylinositol phosphoceramide B' (C26) [endoplasmic reticulum]

29. M(IP)2C transport
   inositol phosphomannosylinositol phosphoceramide C (C26) [Golgi] ⇌ inositol phosphomannosylinositol phosphoceramide C (C26) [endoplasmic reticulum]

30. M(IP)2C transport
   inositol phosphomannosylinositol phosphoceramide D (C26) [Golgi] ⇌ inositol phosphomannosylinositol phosphoceramide D (C26) [endoplasmic reticulum]

31. MIPC transport
   mannosylinositol phosphorylceramide A (C24) [Golgi] ⇌ mannosylinositol phosphorylceramide A (C24) [endoplasmic reticulum]

32. MIPC transport
   mannosylinositol phosphorylceramide B (C24) [Golgi] ⇌ mannosylinositol phosphorylceramide B (C24) [endoplasmic reticulum]

33. MIPC transport
   mannosylinositol phosphorylceramide B' (C24) [Golgi] ⇌ mannosylinositol phosphorylceramide B' (C24) [endoplasmic reticulum]

34. MIPC transport
   mannosylinositol phosphorylceramide C (C24) [Golgi] ⇌ mannosylinositol phosphorylceramide C (C24) [endoplasmic reticulum]

35. MIPC transport
   mannosylinositol phosphorylceramide D (C24) [Golgi] ⇌ mannosylinositol phosphorylceramide D (C24) [endoplasmic reticulum]

36. MIPC transport
   mannosylinositol phosphorylceramide A (C26) [Golgi] ⇌ mannosylinositol phosphorylceramide A (C26) [endoplasmic reticulum]

37. MIPC transport
   mannosylinositol phosphorylceramide B (C26) [Golgi] ⇌ mannosylinositol phosphorylceramide B (C26) [endoplasmic reticulum]

38. MIPC transport
   mannosylinositol phosphorylceramide B' (C26) [Golgi] ⇌ mannosylinositol phosphorylceramide B' (C26) [endoplasmic reticulum]

39. MIPC transport
   mannosylinositol phosphorylceramide C (C26) [Golgi] ⇌ mannosylinositol phosphorylceramide C (C26) [endoplasmic reticulum]

40. MIPC transport
   mannosylinositol phosphorylceramide D (C26) [Golgi] ⇌ mannosylinositol phosphorylceramide D (C26) [endoplasmic reticulum]

Subsystem: Transport [er, g]